Organism: Rattus norvegicus
Category: Metabolic

Summary:
A triglyceride (TG, triacylglycerol, TAG, or triacylglyceride) is an ester derived from glycerol and three fatty acids. Triglycerides are the main constituents of body fat in humans and other animals, as well as vegetable fat. They are also present in the blood to enable the bidirectional transference of adipose fat and blood glucose from the liver, and are a major component of human skin oils (Wikipedia). De novo biosynthesis of triglycerides is also known as the phosphatidic acid pathway, and it is mainly associated with the liver and adipose tissue. All membrane-localized enzymes are coloured dark green in the image. First, dihydroxyacetone phosphate (or glycerone phosphate) from glycolysis is used by the cytosolic enzyme glycerol-3-phosphate dehydrogenase [NAD(+)] to synthesize sn-glycerol 3-phosphate. Second, the mitochondrial outer membrane enzyme glycerol-3-phosphate acyltransferase esterifies an acyl-group to the sn-1 position of sn-glycerol 3-phosphate to form 1-acyl-sn-glycerol 3-phosphate (lysophosphatidic acid or LPA). The next three steps are localized to the endoplasmic reticulum membrane. The enzyme 1-acyl-sn-glycerol-3-phosphate acyltransferase converts LPA into phosphatidic acid (1,2-diacyl-sn-glycerol 3-phosphate) by esterifying an acyl-group to the sn-2 position of the glycerol backbone. Next, magnesium-dependent phosphatidate phosphatase catalyzes the conversion of phosphatidic acid into diacylglycerol. Last, the enzyme diacylglycerol O-acyltransferase synthesizes triacylglycerol from diacylglycerol and a fatty acyl-CoA.

Proteins:
Glycerol-3-phosphate dehydrogenase [NAD(+)] (Gpd1l, D3ZAP9); Glycerol-3-phosphate acyltransferase 2, mitochondrial (Gpat2, D3ZI76); 1-acylglycerol-3-phosphate O-acyltransferase 1; Lipin 2; Diacylglycerol O-acyltransferase 1 (Dgat1, Q9ERM3)

Metabolites:
Clupanodonoyl-CoA; Coenzyme A; DG(18:1(11Z)/22:0/0:0); Dihydroxyacetone phosphate; Docosanoyl-CoA; Glycerol 3-phosphate; Hydrogen Ion; LPA(18:1(11Z)/0:0); NAD; NADH; PA(18:1(11Z)/22:0); Phosphate; TG(18:1(11Z)/22:0/22:5(7Z,10Z,13Z,16Z,19Z)); Water; cis-Vaccenoyl-CoA

Steps:
1. NADH + Dihydroxyacetone phosphate + Hydrogen Ion => NAD + Glycerol 3-phosphate; catalysed by Glycerol-3-phosphate dehydrogenase [NAD(+)], cytoplasmic (Gpd1l)
2. Glycerol 3-phosphate + cis-Vaccenoyl-CoA => Coenzyme A + LPA(18:1(11Z)/0:0); catalysed by Glycerol-3-phosphate acyltransferase 2, mitochondrial (Gpat2)
3. Transport: LPA(18:1(11Z)/0:0) [Mitochondrial Outer Membrane] => LPA(18:1(11Z)/0:0) [Endoplasmic Reticulum Membrane]
4. Docosanoyl-CoA + LPA(18:1(11Z)/0:0) => Coenzyme A + PA(18:1(11Z)/22:0); catalysed by 1-acylglycerol-3-phosphate O-acyltransferase 1
5. PA(18:1(11Z)/22:0) + Water => DG(18:1(11Z)/22:0/0:0) + Phosphate; catalysed by Lipin 2
6. Clupanodonoyl-CoA + DG(18:1(11Z)/22:0/0:0) => Coenzyme A + TG(18:1(11Z)/22:0/22:5(7Z,10Z,13Z,16Z,19Z)); catalysed by Diacylglycerol O-acyltransferase (Dgat1)

Linked pathways:
Glycolysis via Dihydroxyacetone phosphate

Pathway: De Novo Triacylglycerol Biosynthesis TG(18:1(11Z)/22:0/22:5(7Z,10Z,13Z,16Z,19Z)) (SMP0090356, PW091376)